BP (cumbof/muODE): L-lysine biosynthesis III
Organism: an organism or community that the file does not name
6 reactions and 4 genes.

- H+ + meso-2,6-Diaminopimelate -> CO2 + L-Lysine in the cytosol. meso-2,6-diaminoheptanedioate carboxy-lyase (L-lysine-forming) (EC 4.1.1.20), encoded by ABXX02000005_1_89. KEGG R00451; MetaNetX MNXR97141.
- ATP + L-Aspartate <-> ADP + 4-Phospho-L-aspartate in the cytosol. ATP:L-aspartate 4-phosphotransferase (EC 2.7.2.4), no gene assigned. KEGG R00480; MetaNetX MNXR96085.
- Phosphate + NADP + L-Aspartate4-semialdehyde <-> H+ + NADPH + 4-Phospho-L-aspartate in the cytosol. L-Aspartate-4-semialdehyde:NADP+ oxidoreductase (phosphorylating) (EC 1.2.1.11), encoded by ABXX02000001_1_467. KEGG R02291; MetaNetX MNXR96039.
- Pyruvate + L-Aspartate4-semialdehyde -> H+ + H2O + (2S,4S)-4-Hydroxy-2,3,4,5-tetrahydrodipicolinate in the cytosol. L-Aspartate-4-semialdehyde hydro-lyase (adding pyruvate and cyclizing) (EC 4.3.3.7), encoded by ABXX02000002_1_416.
- H+ + NADH + (2S,4S)-4-Hydroxy-2,3,4,5-tetrahydrodipicolinate -> H2O + NAD + tetrahydrodipicolinate in the cytosol. 2,3,4,5-Tetrahydrodipicolinate:NAD+ oxidoreductase (EC 1.17.1.8), encoded by ABXX02000002_1_413.
- H+ + NADPH + (2S,4S)-4-Hydroxy-2,3,4,5-tetrahydrodipicolinate -> H2O + NADP + tetrahydrodipicolinate in the cytosol. 2,3,4,5-Tetrahydrodipicolinate:NADP+ oxidoreductase (EC 1.17.1.8), encoded by ABXX02000002_1_413.

Genes: ABXX02000005_1_89, ABXX02000001_1_467, ABXX02000002_1_416, ABXX02000002_1_413